AGORA2 Enterococcus faecalis TX0017: Squalene and cholesterol synthesis
Organism: Enterococcus faecalis TX0017
7 reactions and 14 genes.

1. (2E,6E)-farnesyl-diphosphate diphosphate-lyase(alpha-farnesene-forming) (FDPDPL)
   Farnesyl diphosphate <=> alpha-Farnesene + Diphosphate  (cytosol)
   Genes: HMPREF9500_RS05255 or WP_002400439.1

2. Hydroxymethylglutaryl CoA reductase (ir) (HMGCOARxi), EC 1.1.1.88
   2 H+ + Hydroxymethylglutaryl-CoA + 2 NADH => CoA + (R)-mevalonate + 2 NAD+  (cytosol)
   Genes: HMPREF9500_RS0103155
   MetaNetX MNXR14942

3. Mevalonate Kinase (ATP) Cytosol (MEVK1c)
   ATP + (R)-mevalonate => (R)-5-phosphonatomevalonate(3-) + ADP + H+  (cytosol)
   Genes: (HMPREF9500_RS11930 or WP_002364716.1) or (WP_002399335.1 or HMPREF9500_RS16130)
   MetaNetX MNXR3507

4. Phosphomevalonate Kinase, Cytosol (PMEVKc)
   (R)-5-phosphonatomevalonate(3-) + ATP => (R)-5-Diphosphomevalonate + ADP  (cytosol)
   Genes: HMPREF9500_RS11940 or WP_002364717.1
   MetaNetX MNXR69766

5. Diphosphomevalonate Decarboxylase, Cytosol (DPMVDc)
   (R)-5-Diphosphomevalonate + ATP => ADP + CO2 + Isopentenyl diphosphate + phosphate  (cytosol)
   Genes: HMPREF9500_RS11935 or WP_002358822.1
   MetaNetX MNXR68753

6. Isopentenyl-Diphosphate D-Isomerase (IPDDI), EC 5.3.3.2
   Isopentenyl diphosphate <=> Dimethylallyl diphosphate  (cytosol)
   Genes: HMPREF9500_RS11945
   Rhea 23287; KEGG R01123; MetaNetX MNXR100796

7. Hydroxymethylglutaryl CoA synthase (HMGCOAS), EC 2.3.3.10
   CoA + H+ + Hydroxymethylglutaryl-CoA <=> Acetoacetyl-CoA + Acetyl-CoA + H2O  (cytosol)
   Genes: HMPREF9500_RS04230 or WP_002357756.1
   MetaNetX MNXR100660